Drug metabolism in Helicobacter pylori GAM249T
Subsystem of AGORA2 Helicobacter pylori GAM249T, a genome-scale metabolic model of Helicobacter pylori GAM249T, version 2.01. It holds 4 reactions and 2 genes.
Reactions are grouped by the subsystem they have in other AGORA2 strains.

1. Chloramphenicol Microbiota nitroreduction (CAP_NR)
   Chloramphenicol + H+ + NADPH <=> H2O + NADP+ + Nitrosochloramphenicol  (cytoplasm)
   Genes: 1159038.3.1216.peg or 1159038.3.1217.peg

2. Cytochrome Cbb3 oxidase (Ubiquinol), periplasmatic (CCOuqpp)
   4 H+ [cytoplasm] + 0.5 O2 [cytoplasm] + Ubiquinol-8 [cytoplasm] => H2O [cytoplasm] + 4 H+ [periplasm] + Ubiquinone-8 [cytoplasm]

3. Clonazepam Microbiota nitroreduction (CZP_NR)
   Clonazepam + 3 H+ + 3 NADPH <=> 7-Aminoclonazepam + 2 H2O + 3 NADP+  (cytoplasm)
   Genes: 1159038.3.1216.peg or 1159038.3.1217.peg

4. Nitrazepam Microbiota nitroreduction (NZP_NR)
   3 H+ + 3 NADPH + Nitrazepam, Benzalin, Neozepam <=> 7-Amino Nitrozepam + 2 H2O + 3 NADP+  (cytoplasm)
   Genes: 1159038.3.1216.peg or 1159038.3.1217.peg

Genes: 1159038.3.1216.peg, 1159038.3.1217.peg